# Cardiolipin Biosynthesis CL(20:2(11Z,14Z)/18:2(9Z,12Z)/20:3(11Z,14Z,17Z)/20:5(5Z,8Z,11Z,14Z,17Z)) (SMP0324540)

Organism: Mus musculus
Category: Metabolite Pathway / Metabolic

## Summary
Cardiolipin (CL) is an important component of the inner mitochondrial membrane where it constitutes about 20% of the total lipid composition. It is essential for the optimal function of numerous enzymes that are involved in mitochondrial energy metabolism (Wikipedia). Cardiolipin biosynthesis occurs mainly in the mitochondria, but there also exists an alternative synthesis route for CDP-diacylglycerol that takes place in the endoplasmic reticulum. This second route may supplement this pathway. All membrane-localized enzymes are coloured dark green in the image. First, dihydroxyacetone phosphate (or glycerone phosphate) from glycolysis is used by the cytosolic enzyme glycerol-3-phosphate dehydrogenase [NAD(+)] to synthesize sn-glycerol 3-phosphate. Second, the mitochondrial outer membrane enzyme glycerol-3-phosphate acyltransferase esterifies an acyl-group to the sn-1 position of sn-glycerol 3-phosphate to form 1-acyl-sn-glycerol 3-phosphate (lysophosphatidic acid or LPA). Third, the enzyme 1-acyl-sn-glycerol-3-phosphate acyltransferase converts LPA into phosphatidic acid (PA or 1,2-diacyl-sn-glycerol 3-phosphate) by esterifying an acyl-group to the sn-2 position of the glycerol backbone. PA is then transferred to the inner mitochondrial membrane to continue cardiolipin synthesis. Fourth, magnesium-dependent phosphatidate cytidylyltransferase catalyzes the conversion of PA into CDP-diacylglycerol. Fifth, CDP-diacylglycerol--glycerol-3-phosphate 3-phosphatidyltransferase synthesizes phosphatidylglycerophosphate (PGP). Sixth, phosphatidylglycerophosphatase and protein-tyrosine phosphatase dephosphorylates PGP to form phosphatidylglycerol (PG). Last, cardiolipin synthase catalyzes the synthesis of cardiolipin by transferring a phosphatidyl group from a second CDP-diacylglycerol to PG. It requires a divalent metal cation cofactor.

## References
PMID 3027100, PMID 3755721, PMID 3015943, PMID 1721057, PMID 16682971, PMID 16141072